Galactose metabolism in Staphylococcus epidermidis W23144
Subsystem of AGORA2 Staphylococcus epidermidis W23144, a genome-scale metabolic model of Staphylococcus epidermidis W23144, version 2.01. It holds 6 reactions and 11 genes.

1. 6-phospho-beta-galactosidase, EC 3.2.1.85
   H2O + Lactose 6-phosphate <=> 6-Phospho-D-galactose + beta D-glucose  (cytosol)
   Genes: WP_002447347.1 or HMPREF0791_RS03235
   MetaNetX MNXR59466

2. galactose-6-phosphate isomerase, EC 5.3.1.26
   6-Phospho-D-galactose <=> D-Tagatose 6-phosphate  (cytosol)
   Genes: HMPREF0791_RS03265 or HMPREF0791_RS03260
   MetaNetX MNXR55526

3. 2-dehydro-3-deoxy-6-phosphogalactonate aldolase, EC 4.1.2.21
   2-Dehydro-3-deoxy-D-galactonate 6-phosphate <=> Glyceraldehyde 3-phosphate + Pyruvate  (cytosol)
   Genes: WP_002447573.1 or folB [WP_001832204.1] or HMPREF0791_RS00230
   MetaNetX MNXR55208

4. Tagatose-bisphosphate aldolase, EC 4.1.2.40
   D-Tagatose 1,6-biphosphate <=> Dihydroxyacetone phosphate + Glyceraldehyde 3-phosphate  (cytosol)
   Genes: HMPREF0791_RS03250
   MetaNetX MNXR51075

5. UTP-Glucose-1-Phosphate Uridylyltransferase, EC 2.7.7.9
   D-Glucose 1-phosphate + H+ + UTP <=> Diphosphate + UDPglucose  (cytosol)
   Genes: HMPREF0791_RS04430 or WP_001831553.1
   MetaNetX MNXR69105

6. UDPglucose 4-Epimerase, EC 5.1.3.2
   UDPglucose <=> UDP-D-galactose(2-)  (cytosol)
   Genes: WP_002445742.1
   KEGG R00291; MetaNetX MNXR105057